One subsystem of Gut microbiome atlas model msp_0129, a genome-scale metabolic model of [Clostridium] sp. CAG:58 (metagenomic species pangenome msp_0129): 25 reactions.
The model file names no subsystems; reactions are grouped by the subsystem or pathway that their identifiers have in BiGG, VMH, KEGG or MetaCyc, so a group may be only a fragment of its pathway.

reaction | equation | compartment | EC | gene rule | PMID
Succinyl-CoA:glycine C-succinyl-transferase(decarboxylating) | CoA + L-2-Amino-acetoacetate => Acetyl-CoA + Glycine | cytosol | 2.3.1.29, 2.3.1.37 | - | -
Glycine:2-oxoglutarate aminotransferase | 2-Oxoglutarate + Glycine <=> L-Glutamate + Glyoxalate | cytosol | 2.6.1.4 | - | -
L-2,4-diaminobutyrate:2-oxoglutarate 4-aminotransferase | L-Glutamate + L-Aspartate4-semialdehyde <=> 2-Oxoglutarate + L-2,4-Diaminobutyrate | cytosol | 2.6.1.76 | - | -
L-2,4-diaminobutanoate carboxy-lyase | H+ + L-2,4-Diaminobutyrate => CO2 + 1,3-Propanediamine | cytosol | 4.1.1.86 | - | -
L-Threonine acetaldehyde-lyase | Glycine + Acetaldehyde => L-Threonine | cytosol | 4.1.2.5 | - | -
L-threonine ammonia-lyase | L-Threonine => NH3 + 2-Oxobutyrate | cytosol | 4.3.1.19 | - | -
L-Cystathionine Lysteine-lyase (deaminating) | H2O + Cystathionine <=> NH3 + L-Cysteine + 2-Oxobutyrate | cytosol | 4.4.1.1 | - | -
5,10-Methylenetetrahydrofolate:glycine hydroxymethyltransferase | H2O + Glycine + 5-10-Methylenetetrahydrofolate <=> L-Serine + Tetrahydrofolate | cytosol | 2.1.2.1 | - | -
L-serine ammonia-lyase | L-Serine => NH3 + Pyruvate | cytosol | 4.2.1.13, 4.3.1.15, 4.3.1.17, 4.3.1.19 | - | -
L-2-Amino-3-hydroxypropionic acid racemase | L-Serine <=> D-Serine | cytosol | 5.1.1.10, 5.1.1.18 | - | -
D-serine ammonia-lyase | D-Serine => NH3 + Pyruvate | cytosol | 4.3.1.18 | - | -
L-Serine hydro-lyase (adding indoleglycerol-phosphate) | L-Serine + Indoleglycerol phosphate => H2O + L-Tryptophan + Glyceraldehyde3-phosphate | cytosol | 4.2.1.20 | - | -
S-aminomethyldihydrolipoylprotein:(6S)-tetrahydrofolate | Tetrahydrofolate + S-Aminomethyldihydrolipoylprotein <=> NH3 + 5-10-Methylenetetrahydrofolate + Dihydrolipolprotein | cytosol | 2.1.2.10 | - | -
glycine:lipoylprotein oxidoreductase (decarboxylating and | Glycine + H+ + Lipoylprotein => CO2 + S-Aminomethyldihydrolipoylprotein | cytosol | 1.4.4.2 | - | -
ATP:L-aspartate 4-phosphotransferase | ATP + L-Aspartate + H+ <=> ADP + 4-Phospho-L-aspartate | cytosol | 2.7.2.4 | - | -
L-Aspartate-4-semialdehyde:NADP+ oxidoreductase (phosphorylating) | NADP + Phosphate + L-Aspartate4-semialdehyde <=> NADPH + 4-Phospho-L-aspartate | cytosol | 1.2.1.11 | - | -
L-O-Phosphoserine phosphohydrolase | H2O + phosphoserine => Phosphate + L-Serine + H+ | cytosol | 3.1.3.3 | - | -
Sarcosine:oxygen oxidoreductase (demethylating) | H2O + O2 + Sarcosine => H2O2 + Glycine + Formaldehyde | cytosol | 1.5.3.1 | - | -
D-Glycerate:NADP+ 2-oxidoreductase | NADH + H+ + Hydroxypyruvate => NAD + Glycerate | cytosol | 1.1.1.26, 1.1.1.29, 1.1.1.81 | - | -
D-Glycerate:NADP+ 2-oxidoreductase | NADPH + H+ + Hydroxypyruvate => NADP + Glycerate | cytosol | 1.1.1.79, 1.1.1.81 | - | -
L-Threonine:NAD+ oxidoreductase | NADH + H+ + L-2-Amino-acetoacetate => NAD + L-Threonine | cytosol | 1.1.1.103 | - | -
3-Phospho-D-glycerate:NAD+ 2-oxidoreductase | NADH + H+ + 3-Phosphonooxypyruvate => NAD + 3-Phosphoglycerate | cytosol | 1.1.1.95 | - | -
ATP:L-homoserine O-phosphotransferase | ATP + L-Homoserine => ADP + O-Phospho-L-homoserine | cytosol | 2.7.1.39 | - | -
O-Phospho-L-homoserine phospho-lyase (adding water) | H2O + O-Phospho-L-homoserine => Phosphate + H+ + L-Threonine | cytosol | 4.2.3.1, 4.2.99.2 | - | -
L-Allothreonine acetaldehyde-lyase | L-Allothreonine => Glycine + Acetaldehyde | cytosol | 4.1.2.5 | - | -

Subsystem: Glycine, serine and threonine metabolism